98672.5 (emmamglass/ProbioticsAndWomensHealth): Phenylalanine metabolism
Organism: Arthrobacter luteolus
26 reactions and 56 genes.
The model file names no subsystems; reactions are grouped by the subsystem or pathway that their identifiers have in BiGG, VMH, KEGG or MetaCyc, so a group may be only a fragment of its pathway.
The model names genes by KEGG entries, such as acry:AC20117_09975. These are probably homologs, not this organism's own genes.

1. trans-Cinnamate,NADH:oxygen oxidoreductase (2,3-hydroxylating) (rxn04598_c), EC 1.14.12.19
   (E)-Cinnamate + NADH + O2 + H+ => cis-3-(3-Carboxyethenyl)-3,5-cyclohexadiene-1,2-diol + NAD  (cytosol)
   Genes: acry:AC20117_09975 or artp:E5206_18395 or acry:AC20117_13620 or tro:trd_A0838 or rub:GBA63_09830 or sals:SLNWT_6903 or nae:BHE16_09190

2. N-Benzoylglycine amidohydrolase (rxn01037_c), EC 3.5.1.32
   Hippurate + H2O <=> Benzoate + Glycine  (cytosol)
   Genes: labr:CHH27_11935 or aak:AA2016_6286 or rtr:RTCIAT899_PC04550

3. 3-Hydroxyadipyl-Coa Dehydrogenase (rxn37809_c), EC 1.1.1.157, 1.1.1.35
   (3S)-3-Hydroxyadipyl-CoA + NAD <=> 3-Oxoadipyl-CoA + NADH + H+  (cytosol)
   Genes: wch:wcw_1274 or acry:AC20117_02415

4. Succinyl-CoA:acetyl-CoA C-acyltransferase (rxn00598_c), EC 2.3.1.-, 2.3.1.16, 2.3.1.174
   Acetyl-CoA + Succinyl-CoA <=> 3-Oxoadipyl-CoA + CoA  (cytosol)
   Genes: art:Arth_1655 or cef:CE0673 or acry:AC20117_01625

5. 2,3-Dehydroadipyl-Coa Hydratase (rxn37816_c), EC 4.2.1.17
   (3S)-3-Hydroxyadipyl-CoA <=> 5-Carboxy-2-pentenoyl-CoA + H2O  (cytosol)
   Genes: wch:wcw_1274 or sals:SLNWT_0723 or amyy:YIM_27795 or mcht:MCHIJ_42380 or dex:HWD60_13890

6. 3-oxo-5,6-dehydrosuberyl-CoA thiolase (rxn38535_c), EC 2.3.1.16
   (5Z)-7-carboxy-3-oxohept-5-enoyl-CoA + CoA <=> Acetyl-CoA + 5-Carboxy-2-pentenoyl-CoA  (cytosol)
   Genes: acry:AC20117_02330 or aalg:AREALGSMS7_02917

7. Phenylalanine Transaminase (rxn38254_c), EC 2.6.1.1, 2.6.1.5, 2.6.1.57
   Phenylpyruvate + L-Glutamate <=> L-Phenylalanine + 2-Oxoglutarate  (cytosol)
   Genes: aru:ASPU41_05125 or acry:AC20117_01730 or art:Arth_1470 or psni:NIBR502771_18535 or mdv:C5Q96_00430

8. 2-phenylacetamide amidohydrolase (rxn32389_c), EC 3.5.1.4
   2-Phenylacetamide + H2O + H+ <=> PACT + NH3  (cytosol)
   Genes: mtem:GCE86_24145 or acry:AC20117_07675 or aau:AAur_3573 or lagg:B0E33_10030 or vei:Veis_0353 or acry:AC20117_12895 or mvq:MYVA_1393

9. Phenylacetate-Coa Ligase (rxn30045_c), EC 6.2.1.30
   ATP + CoA + PACT => PPi + AMP + 2 H+ + Phenylacetyl-CoA  (cytosol)
   Genes: dwd:DSCW_47150 or dalk:DSCA_28400 or dba:Dbac_1405 or dov:DSCO28_35770 or acry:AC20117_02375

10. Phenylacetyl-Coa:Oxygen Oxidoreductase (1,2-Epoxidizing) (rxn16679_c), EC 1.14.13.149
   Phenylacetyl-CoA + NADPH + O2 + H+ => 2-(1,2-Epoxy-1,2-dihydrophenyl)acetyl-CoA + H2O + NADP  (cytosol)
   Genes: acry:AC20117_02340 or acry:AC20117_02335 or acry:AC20117_02350 or acry:AC20117_02355 or arx:ARZXY2_499

11. phenylacetyl-CoA:quinone oxidoreductase (rxn04999_c), EC 1.17.5.1
   2 Chinone + H2O + Phenylacetyl-CoA <=> Phenylglyoxylyl-CoA + 2 Quinol  (cytosol)
   Genes: eba:ebA5392

12. phenylglyoxylyl-CoA hydrolase (rxn05047_c), EC 3.1.2.25
   H2O + Phenylglyoxylyl-CoA => Benzoylformate + CoA + H+  (cytosol)
   Genes: eba:ebA5392

13. R09840 (rxn16681_c), EC 3.1.2.-
   H2O + Phenylacetyl-CoA => 2-phenylacetate + CoA + H+  (cytosol)
   Genes: are:AL755_19690

14. Phenylpropanoate:NAD+ delta2-oxidoreductase (rxn01610_c), EC 1.3.1.31
   NADH + H+ + (E)-Cinnamate <=> Phenylpropanoate + NAD  (cytosol)
   Genes: cga:Celgi_2720 or sanw:G7063_03600

15. 3-phenylpropanoate,NADH:oxygen oxidoreductase (2,3-hydroxylating) (rxn04597_c), EC 1.14.12.19
   Phenylpropanoate + NADH + O2 + H+ => cis-3-(3-carboxyethyl)-3,5-cyclohexadiene-1,2-diol + NAD  (cytosol)
   Genes: acry:AC20117_09975 or artp:E5206_18395 or acry:AC20117_13620 or tro:trd_A0838 or rub:GBA63_09830 or sals:SLNWT_6903 or nae:BHE16_09190

16. 3-(3-Hydroxyphenyl)Propanoate,Nadh:Oxygen Oxidoreductase (2-Hydroxylating) (rxn04601_c), EC 1.14.13.127
   Dihydro-3-coumaric acid + NADH + O2 + H+ => 2,3-Dihydroxyphenylpropanoate + H2O + NAD  (cytosol)
   Genes: bstg:WT74_05055 or roo:G5S37_12710 or noa:BKM31_20715

17. (2E)-3-(3-Hydroxyphenyl)Prop-2-Enoate,Nadh:Oxygen Oxidoreductase (2-Hydroxylating) (rxn04602_c), EC 1.14.13.127
   3-Coumaric acid + NADH + O2 + H+ => 2,3-dihydroxicinnamic acid + H2O + NAD  (cytosol)
   Genes: bstg:WT74_05055 or roo:G5S37_12710 or noa:BKM31_20715

18. 2-(1,2-Epoxy-1,2-Dihydrophenyl)Acetyl-Coa Isomerase (rxn16678_c), EC 5.3.3.18
   2-Oxepin-2(3H)-ylideneacetyl-CoA => 2-(1,2-Epoxy-1,2-dihydrophenyl)acetyl-CoA  (cytosol)
   Genes: acry:AC20117_02330 or aalg:AREALGSMS7_02917

19. 2-oxepin-2(3H)-ylideneacetyl-CoA hydrolyase (rxn16677_c), EC 3.3.2.12, 3.7.1.16
   2-Oxepin-2(3H)-ylideneacetyl-CoA + H2O <=> (5Z)-3,8-dioxooct-5-enoyl-CoA  (cytosol)
   Genes: acry:AC20117_02390

20. 3-Oxo-5,6-Dehydrosuberyl-Coa Semialdehyde:Nadp+ Oxidoreductase (rxn16661_c), EC 1.17.1.7, 1.2.1.91
   (5Z)-3,8-dioxooct-5-enoyl-CoA + H2O + NADP <=> (5Z)-7-carboxy-3-oxohept-5-enoyl-CoA + NADPH + 2 H+  (cytosol)
   Genes: acry:AC20117_02390

21. Phenylpyruvate Dioxygenase (rxn38314_c), EC 1.13.11.27
   O2 + Phenylpyruvate => 2-Hydroxyphenylacetate + CO2  (cytosol)
   Genes: acry:AC20117_10660

22. Aminephen-Rxn.P (rxn19157_c), EC 1.4.3.21, 1.4.3.4, 1.4.3.6
   Phenethylamine + H2O + O2 => NH3 + H2O2 + alpha-Tolualdehyde  (cytosol)
   Genes: acry:AC20117_21450

23. Phenylethylalcohol:NAD+ oxidoreductase (rxn38430_c), EC 1.1.1.1, 1.1.1.90
   alpha-Tolualdehyde + NADH + H+ <=> 2-phenylethanol + NAD  (cytosol)
   Genes: acry:AC20117_13010

24. Caffeoyl-CoA O-methyltransferase (rxn33688_c), EC 2.1.1.104
   Caffeoyl-CoA + S-Adenosyl-L-methionine <=> Feruloyl-CoA + S-Adenosyl-homocysteine + H+  (cytosol)
   Genes: pste:PSTEL_10895

25. 2-hydroxy-6-ketononotrienedioate hydrolase (rxn04604_c), EC 3.7.1.-, 3.7.1.14
   2-Hydroxy-6-ketononatrienedioate + H2O => Oxopent-4-enoate + H+ + Fumarate  (cytosol)
   Genes: meta:Y590_18820

26. 2-Hydroxy-6-Oxonona-2,4-Diene-1,9-Dioate Succinylhydrolase (rxn01895_c), EC 3.7.1.-, 3.7.1.14
   2-Hydroxy-6-oxonona-2,4-diene-1,9-dioate + H2O => Succinate + H+ + Oxopent-4-enoate  (cytosol)
   Genes: meta:Y590_18820

Genes: acry:AC20117_09975, artp:E5206_18395, acry:AC20117_13620, tro:trd_A0838, rub:GBA63_09830, sals:SLNWT_6903, nae:BHE16_09190, labr:CHH27_11935, aak:AA2016_6286, rtr:RTCIAT899_PC04550, wch:wcw_1274, acry:AC20117_02415, sals:SLNWT_0723, amyy:YIM_27795, mcht:MCHIJ_42380, dex:HWD60_13890, aru:ASPU41_05125, acry:AC20117_01730, art:Arth_1470, psni:NIBR502771_18535, mdv:C5Q96_00430, acry:AC20117_02340, acry:AC20117_02335, acry:AC20117_02350, acry:AC20117_02355, arx:ARZXY2_499, mtem:GCE86_24145, acry:AC20117_07675, aau:AAur_3573, lagg:B0E33_10030, vei:Veis_0353, acry:AC20117_12895, mvq:MYVA_1393, eba:ebA5392, cga:Celgi_2720, sanw:G7063_03600, bstg:WT74_05055, roo:G5S37_12710, noa:BKM31_20715, dwd:DSCW_47150, dalk:DSCA_28400, dba:Dbac_1405, dov:DSCO28_35770, acry:AC20117_02375, acry:AC20117_02330, aalg:AREALGSMS7_02917, acry:AC20117_13010, acry:AC20117_02390, art:Arth_1655, cef:CE0673, acry:AC20117_01625, are:AL755_19690, acry:AC20117_10660, acry:AC20117_21450, pste:PSTEL_10895, meta:Y590_18820